Inorganic Ion Transport and Metabolism in Sphingomonas hengshuiensis
Subsystem of KBase model GCF_000935025.1, a genome-scale metabolic model of Sphingomonas hengshuiensis. It holds 11 reactions and 13 genes.
The model file names no subsystems; reactions are grouped by the subsystem or pathway that their identifiers have in BiGG, VMH, KEGG or MetaCyc, so a group may be only a fragment of its pathway.

1. nitrite transport in via proton symport, reversible (rxn05625_c0)
   H+ [extracellular space] + Nitrite [extracellular space] ⇌ H+ [cytosol] + Nitrite [cytosol]
   Genes: TS85_RS18630

2. Cadmium-translocating P-type ATPase (rxn05516_c0), EC 3.6.3.3, 3.6.3.46, 3.A.3.-.-
   H2O [cytosol] + ATP [cytosol] + Cd2+ [cytosol] → ADP [cytosol] + Phosphate [cytosol] + H+ [cytosol] + Cd2+ [extracellular space]
   Genes: TS85_RS08485 and TS85_RS01550

3. FMNH2-dependent monooxygenase (sulfoacetate) (rxn08471_c0)
   O2 + FMNH2 + Sulfoacetate → H2O + Glyoxalate + FMN + H+ + Sulfite  (cytosol)
   Genes: TS85_RS00695 and TS85_RS00700

4. iron (II) transport via ABC system (rxn05555_c0)
   H2O [cytosol] + ATP [cytosol] + Fe2+ [extracellular space] → ADP [cytosol] + Phosphate [cytosol] + H+ [cytosol] + Fe2+ [cytosol]
   Genes: TS85_RS19760

5. phosphate-transporting ATPase (rxn05145_c0), EC 3.6.3.27, 3.A.1.7.-, 7.3.2.1
   H2O [cytosol] + ATP [cytosol] + Phosphate [extracellular space] ⇌ ADP [cytosol] + 2 Phosphate [cytosol] + H+ [cytosol]
   Genes: TS85_RS13920 and TS85_RS13915 and TS85_RS13930 and TS85_RS13925

6. K(+)-importing ATPase (rxn10168_c0), EC 3.6.3.10, 3.6.3.12, 7.2.2.d
   H2O [cytosol] + ATP [cytosol] + K+ [extracellular space] → ADP [cytosol] + Phosphate [cytosol] + H+ [cytosol] + K+ [cytosol]
   Genes: TS85_RS00365 or TS85_RS00360 or TS85_RS00370

7. FMN-dependent monooxygenase (taurine) (rxn05737_c0), EC 1.14.14.5
   O2 + Taurine + FMNH2 → H2O + FMN + H+ + Sulfite + Aminoacetaldehyde  (cytosol)
   Genes: TS85_RS00695 and TS85_RS00700

8. ATP phosphohydrolase (ferric-ion-transporting) (rxn05195_c0), EC 3.6.3.30, 7.2.2.e
   H2O [cytosol] + ATP [cytosol] + fe3 [extracellular space] → ADP [cytosol] + Phosphate [cytosol] + H+ [cytosol] + fe3 [cytosol]

9. Mercury (Hg+2) ABC transporter (rxn10343_c0)
   H2O [cytosol] + ATP [cytosol] + Hg2+ [cytosol] → ADP [cytosol] + Phosphate [cytosol] + H+ [cytosol] + Hg2+ [extracellular space]
   Genes: TS85_RS08485 and TS85_RS01550

10. FMNH2-dependent monooxygenase (ethanesulfonate) (rxn08469_c0)
   O2 + FMNH2 + ethanesulfonate → H2O + FMN + H+ + Acetaldehyde + Sulfite  (cytosol)
   Genes: TS85_RS00695 and TS85_RS00700

11. FMNH2-dependent monooxygenase (rxn08467_c0), EC 1.14.14.5
   O2 + FMNH2 + Isethionate → H2O + FMN + H+ + Sulfite + Glycolaldehyde  (cytosol)
   Genes: TS85_RS00695 and TS85_RS00700